1283.980 (emmamglass/Bacterial_Pathogens_GENRE_Database): Exchange and demand reactions
Organism: Staphylococcus haemolyticus
39 reactions.

Boundary reactions, extracellular, both ways: TPP; Mg; Ca2+; Dethiobiotin; K+; Na+; Co3+; Nitrite; Mn2+; H+; methymenaquinol 7; H2O; L-Alanine; L-Arginine; L-Asparagine; L-Aspartate; L-Cysteine; L-Glutamine; L-Glutamate; Glycine; L-Histidine; L-Isoleucine; L-Leucine; L-Lysine; L-Methionine; L-Phenylalanine; L-Proline; L-Serine; L-Threonine; L-Tryptophan; L-Tyrosine; L-Valine; D-Glucose; Co2+; Fe2+; Cl-; O2.
Boundary reactions, cytosol, leaves the system: Biomass.
Boundary reactions, cytosol, both ways: NAD.